Bifidobacterium longum NCC2705 SEED model (ModelSEED/ProjectNotebooks): Pyridoxin (Vitamin B6) Biosynthesis
Organism: Bifidobacterium longum NCC2705
6 reactions and 5 genes.

1. ATP:pyridoxal 5'-phosphotransferase, EC 2.7.1.35
   ATP + Pyridoxal <-> ADP + Pyridoxal phosphate  (cytosol)
   Genes: peg.877

2. D-erythrose 4-phosphate:NAD+ oxidoreductase, EC 1.2.1.72
   H2O + NAD + D-Erythrose4-phosphate <-> NADH + 2 H+ + 4-Phosphoerythronate  (cytosol)
   Genes: peg.1294

3. rxn05144
   L-Glutamine + Glyceraldehyde3-phosphate + D-Ribulose5-phosphate -> 3 H2O + Phosphate + Pyridoxal phosphate + L-Glutamate + 2 H+  (cytosol)
   Genes: peg.1081 and peg.1082

4. O-Phospho-4-hydroxy-L-threonine:2-oxoglutarate aminotransferase, EC 2.6.1.52
   2-Oxoglutarate + 4-(Phosphonooxy)-threonine <-> L-Glutamate + 2-Oxo-3-hydroxy-4-phosphobutanoate  (cytosol)
   Genes: peg.1577

5. ATP:pyridoxal 5'-phosphotransferase, EC 2.7.1.35
   ATP + PM <-> ADP + Pyridoxamine phosphate  (cytosol)
   Genes: peg.877

6. ATP:pyridoxal 5'-phosphotransferase, EC 2.7.1.35
   ATP + Pyridoxol <-> ADP + Pyridoxine phosphate  (cytosol)
   Genes: peg.877

Genes: peg.877, peg.1294, peg.1081, peg.1082, peg.1577